One subsystem of Rectum.out.p_ctg.gfa.seq.fa.len.linear.fa.bin.1271 (ParkinsonLab/ChickenGIT_modeling), a genome-scale metabolic model of an organism or community that the file does not name: 3 reactions and 2 genes.

1. Deoxyguanosine:orthophosphate ribosyltransferase, EC 2.4.2.2, 2.4.2.4
   Phosphate + Deoxyguanosine ⇌ deoxyribose-1-phosphate + Guanine  (cytosol)
   Genes: sequence_2_131871_130672 or sequence_2_133191_131992
   KEGG R01969; MetaNetX MNXR103346

2. deoxyuridine:orthophosphate 2-deoxy-D-ribosyltransferase, EC 2.4.2.2, 2.4.2.4
   Phosphate + Deoxyuridine ⇌ Uracil + deoxyribose-1-phosphate  (cytosol)
   Genes: sequence_2_131871_130672 or sequence_2_133191_131992
   KEGG R02484; MetaNetX MNXR97818

3. Deoxyinosine:orthophosphate ribosyltransferase, EC 2.4.2.2, 2.4.2.4
   Phosphate + Deoxyinosine ⇌ deoxyribose-1-phosphate + HYXN  (cytosol)
   Genes: sequence_2_131871_130672 or sequence_2_133191_131992
   KEGG R02748; MetaNetX MNXR103348

Subsystem: adenine and adenosine salvage V